Cardiolipin Biosynthesis CL(i-14:0/i-15:0/i-17:0/a-13:0) (SMP0062820, PW063776)

Organism: Homo sapiens
Category: Disease

Description
Cardiolipin (CL) is an important component of the inner mitochondrial membrane where it constitutes about 20% of the total lipid composition. It is essential for the optimal function of numerous enzymes that are involved in mitochondrial energy metabolism. (Wikipedia) Cardiolipin biosynthesis occurs mainly in the mitochondria, but there also exists an alternative synthesis route for CDP-diacylglycerol that takes place in the endoplasmic reticulum. This second route may supplement this pathway. All membrane-localized enzymes are coloured dark green in the image. First, dihydroxyacetone phosphate (or glycerone phosphate) from glycolysis is used by the cytosolic enzyme glycerol-3-phosphate dehydrogenase [NAD(+)] to synthesize sn-glycerol 3-phosphate. Second, the mitochondrial outer membrane enzyme glycerol-3-phosphate acyltransferase esterifies an acyl-group to the sn-1 position of sn-glycerol 3-phosphate to form 1-acyl-sn-glycerol 3-phosphate (lysophosphatidic acid or LPA). Third, the enzyme 1-acyl-sn-glycerol-3-phosphate acyltransferase converts LPA into phosphatidic acid (PA or 1,2-diacyl-sn-glycerol 3-phosphate) by esterifying an acyl-group to the sn-2 position of the glycerol backbone. PA is then transferred to the inner mitochondrial membrane to continue cardiolipin synthesis. Fourth, magnesium-dependent phosphatidate cytidylyltransferase catalyzes the conversion of PA into CDP-diacylglycerol. Fifth, CDP-diacylglycerol--glycerol-3-phosphate 3-phosphatidyltransferase synthesizes phosphatidylglycerophosphate (PGP). Sixth, phosphatidylglycerophosphatase and protein-tyrosine phosphatase dephosphorylates PGP to form phosphatidylglycerol (PG). Last, cardiolipin synthase catalyzes the synthesis of cardiolipin by transferring a phosphatidyl group from a second CDP-diacylglycerol to PG. It requires a divalent metal cation cofactor. Newly synthesized cardiolipins undergo remodeling, a process carried out by the enzyme tafazzin. A mutated tafazzin gene disrupts this post-synthetic remodeling and causes Barth syndrome (BTHS), an X-linked human disease (PMID: 16973164). BTHS patients seem to lack acyl specificity and consequently, many potential cardiolipin species can exist (PMID: 16226238).

Reactions and transport
1. NADH + Dihydroxyacetone phosphate + Hydrogen Ion => NAD + Glycerol 3-phosphate; catalyst: Glycerol-3-phosphate dehydrogenase [NAD(+)], cytoplasmic (GPD1)
2. Isotetradecanoyl-CoA + Glycerol 3-phosphate => Coenzyme A + LPA(i-14:0/0:0); catalyst: Glycerol-3-phosphate acyltransferase 1, mitochondrial (GPAM)
3. LPA(i-14:0/0:0) + Isopentadecanoyl-CoA => Coenzyme A + PA(i-14:0/i-15:0); catalyst: 1-acyl-sn-glycerol-3-phosphate acyltransferase epsilon (AGPAT5)
4. Cytidine triphosphate + PA(i-14:0/i-15:0) => CDP-DG(i-14:0/i-15:0) + Pyrophosphate; catalyst: Phosphatidate cytidylyltransferase 2 (CDS2); EC 2.7.7.41
5. CDP-DG(i-14:0/i-15:0) + Glycerol 3-phosphate => PGP(i-14:0/i-15:0) + Cytidine monophosphate; catalyst: CDP-diacylglycerol--glycerol-3-phosphate 3-phosphatidyltransferase, mitochondrial (PGS1); EC 2.7.8.5
6. PGP(i-14:0/i-15:0) + Water => PG(i-14:0/i-15:0) + Phosphate; catalyst: Phosphatidylglycerophosphatase and protein-tyrosine phosphatase 1 (PTPMT1)
7. PG(i-14:0/i-15:0) + CDP-DG(i-17:0/a-13:0) => Cytidine monophosphate + CL(i-14:0/i-15:0/i-17:0/a-13:0); catalyst: Cardiolipin synthase (CRLS1)

Linked pathways
Glycolysis via Dihydroxyacetone phosphate

Proteins
Phosphatidate cytidylyltransferase 2 (CDS2, O95674); Cardiolipin synthase (CRLS1, Q9UJA2); CDP-diacylglycerol--glycerol-3-phosphate 3-phosphatidyltransferase, mitochondrial (PGS1, Q32NB8); Glycerol-3-phosphate acyltransferase 1, mitochondrial (GPAM, Q9HCL2); Glycerol-3-phosphate dehydrogenase [NAD(+)], cytoplasmic (GPD1, P21695); Phosphatidylglycerophosphatase and protein-tyrosine phosphatase 1 (PTPMT1, Q8WUK0); 1-acyl-sn-glycerol-3-phosphate acyltransferase epsilon (AGPAT5, Q9NUQ2)

Metabolites
CDP-DG(i-14:0/i-15:0); CDP-DG(i-17:0/a-13:0); CL(i-14:0/i-15:0/i-17:0/a-13:0); Coenzyme A; Cytidine monophosphate; Cytidine triphosphate; Dihydroxyacetone phosphate; Glycerol 3-phosphate; Hydrogen Ion; Isopentadecanoyl-CoA; Isotetradecanoyl-CoA; LPA(i-14:0/0:0); NAD; NADH; PA(i-14:0/i-15:0); PG(i-14:0/i-15:0); PGP(i-14:0/i-15:0); Phosphate; Pyrophosphate; Water

References
PMID 16678169, PMID 21173190, PMID 22409430, PMID 18238778, PMID 16460752, PMID 24549054, PMID 7772607, PMID 14702039, PMID 17974005